PWY1ZNC-1 in Thalassiosira pseudonana
Subsystem of 16bestgem Thalassiosira pseudonana, a genome-scale metabolic model of Thalassiosira pseudonana. It holds 4 reactions and 12 genes.

reaction | equation | compartment | EC | gene rule | PMID
ATP sulfurylase | ATP + H+ + sulfate <=> adenosine 5'-phosphosulfate + diphosphate | cytosol | - | (THAPSDRAFT_1326) or (THAPSDRAFT_269714) or (THAPSDRAFT_225) or (THAPSDRAFT_6114) or (THAPSDRAFT_35055) or (THAPSDRAFT_225 and THAPSDRAFT_32507) | -
ATP sulfurylase | adenosine 5'-phosphosulfate + ATP => H+ + 3'-phosphoadenylyl-sulfate + ADP | cytosol | - | (THAPSDRAFT_225) or (THAPSDRAFT_35055) or (THAPSDRAFT_6114) or (THAPSDRAFT_269714) or (THAPSDRAFT_225 and THAPSDRAFT_32507) or (THAPSDRAFT_11966 and THAPSDRAFT_10201 and THAPSDRAFT_8327) | -
1.8.4.8-RXN | 3'-phosphoadenylyl-sulfate + a reduced thioredoxin => adenosine 3',5'-bisphosphate + sulfite + an oxidized thioredoxin + 2 H+ | cytosol | - | (THAPS_35690 and THAPSDRAFT_24887) or (THAPS_35690) | -
SULFITE-REDUCTASE-FERREDOXIN-RXN | sulfite + 6 a reduced ferredoxin [iron-sulfur] cluster + 8 H+ => hydrogen sulfide + 6 an oxidized ferredoxin [iron-sulfur] cluster + 3 H2O | cytosol | - | THAPSDRAFT_270365 | -

Genes: THAPS_35690, THAPSDRAFT_24887, THAPSDRAFT_225, THAPSDRAFT_35055, THAPSDRAFT_6114, THAPSDRAFT_269714, THAPSDRAFT_32507, THAPSDRAFT_11966, THAPSDRAFT_10201, THAPSDRAFT_8327, THAPSDRAFT_1326, THAPSDRAFT_270365